Path2Models BMID000000142719: Riboflavin metabolism
Organism: Pleurocapsa sp. PCC 7327
9 reactions and 5 genes.
The model assigns no subsystems; reactions are grouped by the KEGG pathway of their KEGG reaction, so a group may be only a fragment of its pathway. Arrows are two-way because the pipeline did not curate directions.

reaction | equation | compartment | EC | gene rule | PMID
ATP:FMN adenylyltransferase | H(+) + ATP + flavin mononucleotide ⇌ diphosphate(3-) + FAD | intracellular | 2.7.7.2 | Ple7327_2342 | -
GTP 7,8-8,9-dihydrolase (diphosphate-forming) | 3 H2O + GTP ⇌ 2 H(+) + diphosphate(3-) + formate + 2,5-diamino-4-hydroxy-6-(5-phosphonatoribosylamino)pyrimidine(3-) | intracellular | 3.5.4.25 | Ple7327_3748 | -
2,5-Diamino-6-hydroxy-4-(5-phosphoribosylamino)-pyrimidine 2-aminohydrolase | H(+) + H2O + 2,5-diamino-4-hydroxy-6-(5-phosphonatoribosylamino)pyrimidine(3-) ⇌ NH4(+) + 5-amino-6-(5-phospho-D-ribosylamino)uracil | intracellular | 3.5.4.26 | Ple7327_3071 | -
5-amino-6-(5-phosphoribitylamino)uracil:NADP+ 1'-oxidoreductase | H(+) + 5-amino-6-(5-phospho-D-ribosylamino)uracil + NADPH ⇌ 5-amino-6-(5-phospho-D-ribitylamino)uracil + NADP(+) | intracellular | 1.1.1.193 | Ple7327_3071 | -
D-ribulose 5-phosphate formate-lyase (L-3,4-dihydroxybutan-2-one 4-phosphate-forming) | H(+) + 1-deoxy-L-glycero-tetrulose 4-phosphate + formate ⇌ D-ribulose 5-phosphate(2-) | intracellular | 4.1.99.12 | Ple7327_3748 | -
ATP:riboflavin 5'-phosphotransferase | H(+) + flavin mononucleotide + ADP ⇌ riboflavin + ATP | intracellular | 2.7.1.26 | Ple7327_2342 | -
6,7-Dimethyl-8-(1-D-ribityl)lumazine:6,7-dimethyl-8-(1-D-ribityl)lumazine 2,3-butanediyltransferase | H(+) + riboflavin + 5-amino-6-(D-ribitylamino)uracil ⇌ H(+) + 2 6,7-dimethyl-8-(1-D-ribityl)lumazine | intracellular | 2.5.1.9 | Ple7327_3345 | -
5-amino-6-(D-ribitylamino)uracil butanedionetransferase | H(+) + 6,7-dimethyl-8-(1-D-ribityl)lumazine + 2 H2O + phosphate ⇌ H(+) + 1-deoxy-L-glycero-tetrulose 4-phosphate + 5-amino-6-(D-ribitylamino)uracil | intracellular | 2.5.1.78, 2.5.1.9 | Ple7327_0876 | -
CTP:riboflavin 5'-phosphotransferase | H(+) + CDP + flavin mononucleotide ⇌ riboflavin + CTP(3-) | intracellular | 2.7.1.161 | Ple7327_2342 | -

Genes: Ple7327_3748, Ple7327_2342, Ple7327_3071, Ple7327_0876, Ple7327_3345